One subsystem of AGORA2 Vibrio mimicus SX 4, a genome-scale metabolic model of Vibrio mimicus SX 4, version 2.01: 19 reactions and 16 genes.

reaction | equation | compartment | EC | gene rule | PMID
Cobinamide adenyltransferase | ATP + Cobinamide + H+ ⇌ Adenosyl cobinamide + triphosphate(5-) | cytosol | 2.5.1.17 | SX4_RS13290 | -
Adenosyl cobinamide kinase | Adenosyl cobinamide + ATP → Adenosyl cobinamide phosphate + ADP + H+ | cytosol | 2.7.1.156 | SX4_RS14310 | -
Adenosyl cobinamide phosphate guanyltransferase | Adenosyl cobinamide phosphate + GTP + H+ → Adenosine-GDP-cobinamide + Diphosphate | cytosol | 2.7.1.156 | SX4_RS14310 | -
Adenosylcobalamin 5-phosphate synthase | Adenosine-GDP-cobinamide + N1-(alpha-D-ribosyl)-5,6-dimethylbenzimidazole → Adenosylcobalamin + GMP + H+ | cytosol | 3.1.3.73 | SX4_RS14305 | -
Adenosyl cobinamide kinase (GTP) | Adenosyl cobinamide + GTP → Adenosyl cobinamide phosphate + GDP + H+ | cytosol | 2.7.1.156 | SX4_RS14310 | -
precorrin-8X methylmutase | cobalt-precorrin 8 ⇌ Cobyrinate | cytosol | 5.4.1.2 | SX4_RS16740 or WP_001088331.1 | -
Cob(II)yrinate a,c-diamide synthase (glutamine-hydrolysing) | 2 ATP + Cobyrinate + 2 L-glutamine + H2O → 2 ADP + Cob(II)yrinate a,c diamide + 2 L-glutamate + H+ + Diphosphate | cytosol | 6.3.1.- | DYA86_RS06630 [WP_000182546.1] | -
Oxygen Independent coproporphyrinogen-III oxidase | 2 S-Adenosyl-L-methionine + Coproporphyrinogen III → 2 CO2 + 2 5-Deoxyadenosine + 2 L-methionine + Protoporphyrinogen IX | cytosol | 1.3.99.22 | SX4_RS01715 | -
protoporphyrinogen oxidase (anaerobic) | 3 Fumarate + Protoporphyrinogen IX → Protoporphyrin + 3 Succinate | cytosol | 1.3.3.4 | SX4_RS01180 | -
cob(I)yrinic acid a,c-diamide adenosyltransferase | ATP + Cob(I)yrinate a,c diamide + H+ → Adenosyl cobyrinate diamide + triphosphate(5-) | cytosol | 2.5.1.17 | SX4_RS13290 | -
adenosylcobyric acid synthase (glutamine-hydrolysing) | Adenosyl cobyrinate diamide + 4 ATP + 4 L-glutamine + 4 H2O → adenosyl-cobyric acid + 4 ADP + 4 L-glutamate + 4 H+ + 4 phosphate | cytosol | 6.3.5.10 | SX4_RS08475 or DYA86_RS06600 [WP_000637672.1] | -
adenosylcobinamide-phosphate synthase | adenosyl-cobyric acid + 1-Aminopropan-2-ol + ATP → Adenosyl cobinamide + ADP + H+ + phosphate | cytosol | 6.3.1.10 | WP_000451117.1 or SX4_RS15385 | -
adenosylcobinamide-phosphate synthase | adenosyl-cobyric acid + D-1-Aminopropan-2-ol O-phosphate + ATP → Adenosyl cobinamide phosphate + ADP + H+ + phosphate | cytosol | 6.3.1.10 | SX4_RS15385 or WP_000451117.1 | -
precorrin-8X methylmutase | H+ + Precorrin 8 → Hydrogenobyrinate | cytosol | 5.4.1.2 | SX4_RS16740 or WP_001088331.1 | -
Hydrogenobyrinate  <=> Hydrogenobyrinate a,c diamide | 2 ATP + 2 L-glutamine + H2O + Hydrogenobyrinate → 2 ADP + 2 L-glutamate + H+ + Hydrogenobyrinate a,c diamide + Diphosphate | cytosol | 6.3.5.9, 6.3.5.11 | DYA86_RS06630 [WP_000182546.1] | -
alpha-ribazole 5-phosphate phosphatase | N1-(5-Phospho-alpha-D-ribosyl)-5,6-dimethylbenzimidazole + H2O → phosphate + N1-(alpha-D-ribosyl)-5,6-dimethylbenzimidazole | cytosol | 3.1.3.- | SX4_RS14315 or WP_000628810.1 | -
sirohydrochlorin ferrochelatase | Fe2+ + sirohydrochlorin → 3 H+ + Siroheme | cytosol | 2.1.1.107, 1.3.1.76, 4.99.1.4 | SX4_RS03950 | -
S adenosyl L methionine uroporphyrinogen III C methyltransferase | S-Adenosyl-L-methionine + Uroporphyrinogen III ⇌ S-Adenosyl-L-homocysteine + H+ + Precorrin 1 | cytosol | - | SX4_RS07060 | -
S adenosyl L methionine precorrin 1 C methyltransferase | S-Adenosyl-L-methionine + Precorrin 1 ⇌ S-Adenosyl-L-homocysteine + dihydrosirohydrochlorin | cytosol | - | SX4_RS07060 | -

Genes: SX4_RS14310, WP_000451117.1, SX4_RS15385, SX4_RS08475, DYA86_RS06600, SX4_RS14305, SX4_RS13290, SX4_RS16740, WP_001088331.1, SX4_RS01715, DYA86_RS06630, SX4_RS07060, SX4_RS01180, SX4_RS14315, WP_000628810.1, SX4_RS03950

Subsystem: Vitamin B12 metabolism